Cardiolipin Biosynthesis CL(18:2(9Z,12Z)/18:1(9Z)/22:5(7Z,10Z,13Z,16Z,19Z)/18:2(9Z,12Z)) (SMP0029385, PW030262)

Organism: Homo sapiens
Category: Metabolic

Description
Cardiolipin (CL) is an important component of the inner mitochondrial membrane where it constitutes about 20% of the total lipid composition. It is essential for the optimal function of numerous enzymes that are involved in mitochondrial energy metabolism. (Wikipedia) Cardiolipin biosynthesis occurs mainly in the mitochondria, but there also exists an alternative synthesis route for CDP-diacylglycerol that takes place in the endoplasmic reticulum. This second route may supplement this pathway. All membrane-localized enzymes are coloured dark green in the image. First, dihydroxyacetone phosphate (or glycerone phosphate) from glycolysis is used by the cytosolic enzyme glycerol-3-phosphate dehydrogenase [NAD(+)] to synthesize sn-glycerol 3-phosphate. Second, the mitochondrial outer membrane enzyme glycerol-3-phosphate acyltransferase esterifies an acyl-group to the sn-1 position of sn-glycerol 3-phosphate to form 1-acyl-sn-glycerol 3-phosphate (lysophosphatidic acid or LPA). Third, the enzyme 1-acyl-sn-glycerol-3-phosphate acyltransferase converts LPA into phosphatidic acid (PA or 1,2-diacyl-sn-glycerol 3-phosphate) by esterifying an acyl-group to the sn-2 position of the glycerol backbone. PA is then transferred to the inner mitochondrial membrane to continue cardiolipin synthesis. Fourth, magnesium-dependent phosphatidate cytidylyltransferase catalyzes the conversion of PA into CDP-diacylglycerol. Fifth, CDP-diacylglycerol--glycerol-3-phosphate 3-phosphatidyltransferase synthesizes phosphatidylglycerophosphate (PGP). Sixth, phosphatidylglycerophosphatase and protein-tyrosine phosphatase dephosphorylates PGP to form phosphatidylglycerol (PG). Last, cardiolipin synthase catalyzes the synthesis of cardiolipin by transferring a phosphatidyl group from a second CDP-diacylglycerol to PG. It requires a divalent metal cation cofactor.

Reactions and transport
1. NADH + Dihydroxyacetone phosphate + Hydrogen Ion => NAD + Glycerol 3-phosphate; catalysed by Glycerol-3-phosphate dehydrogenase [NAD(+)], cytoplasmic (GPD1)
2. Linoleoyl-CoA + Glycerol 3-phosphate => Coenzyme A + LPA(18:2(9Z,12Z)/0:0); catalysed by Glycerol-3-phosphate acyltransferase 1, mitochondrial (GPAM)
3. Oleoyl-CoA + LPA(18:2(9Z,12Z)/0:0) => Coenzyme A + PA(18:2(9Z,12Z)/18:1(9Z)); catalysed by 1-acyl-sn-glycerol-3-phosphate acyltransferase epsilon (AGPAT5)
4. Cytidine triphosphate + PA(18:2(9Z,12Z)/18:1(9Z)) => CDP-DG(18:2(9Z,12Z)/18:1(9Z)) + Pyrophosphate; catalysed by Phosphatidate cytidylyltransferase 2 (CDS2); EC 2.7.7.41
5. CDP-DG(18:2(9Z,12Z)/18:1(9Z)) + Glycerol 3-phosphate => Cytidine monophosphate + PGP(18:2(9Z,12Z)/18:1(9Z)); catalysed by CDP-diacylglycerol--glycerol-3-phosphate 3-phosphatidyltransferase, mitochondrial (PGS1); EC 2.7.8.5
6. Water + PGP(18:2(9Z,12Z)/18:1(9Z)) => PG(18:2(9Z,12Z)/18:1(9Z)) + Phosphate; catalysed by Phosphatidylglycerophosphatase and protein-tyrosine phosphatase 1 (PTPMT1)
7. PG(18:2(9Z,12Z)/18:1(9Z)) + CDP-DG(22:5(7Z,10Z,13Z,16Z,19Z)/18:2(9Z,12Z)) => Cytidine monophosphate + CL(18:2(9Z,12Z)/18:1(9Z)/22:5(7Z,10Z,13Z,16Z,19Z)/18:2(9Z,12Z)); catalysed by Cardiolipin synthase (CRLS1)

Linked pathways
Glycolysis via Dihydroxyacetone phosphate

Proteins
Phosphatidate cytidylyltransferase 2 (CDS2, O95674); Cardiolipin synthase (CRLS1, Q9UJA2); CDP-diacylglycerol--glycerol-3-phosphate 3-phosphatidyltransferase, mitochondrial (PGS1, Q32NB8); Glycerol-3-phosphate acyltransferase 1, mitochondrial (GPAM, Q9HCL2); Glycerol-3-phosphate dehydrogenase [NAD(+)], cytoplasmic (GPD1, P21695); Phosphatidylglycerophosphatase and protein-tyrosine phosphatase 1 (PTPMT1, Q8WUK0); 1-acyl-sn-glycerol-3-phosphate acyltransferase epsilon (AGPAT5, Q9NUQ2)

Metabolites
CDP-DG(18:2(9Z,12Z)/18:1(9Z)); CDP-DG(22:5(7Z,10Z,13Z,16Z,19Z)/18:2(9Z,12Z)); CL(18:2(9Z,12Z)/18:1(9Z)/22:5(7Z,10Z,13Z,16Z,19Z)/18:2(9Z,12Z)); Coenzyme A; Cytidine monophosphate; Cytidine triphosphate; Dihydroxyacetone phosphate; Glycerol 3-phosphate; Hydrogen Ion; LPA(18:2(9Z,12Z)/0:0); Linoleoyl-CoA; NAD; NADH; Oleoyl-CoA; PA(18:2(9Z,12Z)/18:1(9Z)); PG(18:2(9Z,12Z)/18:1(9Z)); PGP(18:2(9Z,12Z)/18:1(9Z)); Phosphate; Pyrophosphate; Water

References
PMID 16678169, PMID 21173190, PMID 22409430, PMID 18238778, PMID 16460752, PMID 24549054, PMID 7772607, PMID 14702039, PMID 17974005